Organism: Mus musculus
Category: Metabolic
Propagated by homology from PW034543

Summary:
A triglyceride (TG, triacylglycerol, TAG, or triacylglyceride) is an ester derived from glycerol and three fatty acids. Triglycerides are the main constituents of body fat in humans and other animals, as well as vegetable fat. They are also present in the blood to enable the bidirectional transference of adipose fat and blood glucose from the liver, and are a major component of human skin oils (Wikipedia). De novo biosynthesis of triglycerides is also known as the phosphatidic acid pathway, and it is mainly associated with the liver and adipose tissue. All membrane-localized enzymes are coloured dark green in the image. First, dihydroxyacetone phosphate (or glycerone phosphate) from glycolysis is used by the cytosolic enzyme glycerol-3-phosphate dehydrogenase [NAD(+)] to synthesize sn-glycerol 3-phosphate. Second, the mitochondrial outer membrane enzyme glycerol-3-phosphate acyltransferase esterifies an acyl-group to the sn-1 position of sn-glycerol 3-phosphate to form 1-acyl-sn-glycerol 3-phosphate (lysophosphatidic acid or LPA). The next three steps are localized to the endoplasmic reticulum membrane. The enzyme 1-acyl-sn-glycerol-3-phosphate acyltransferase converts LPA into phosphatidic acid (1,2-diacyl-sn-glycerol 3-phosphate) by esterifying an acyl-group to the sn-2 position of the glycerol backbone. Next, magnesium-dependent phosphatidate phosphatase catalyzes the conversion of phosphatidic acid into diacylglycerol. Last, the enzyme diacylglycerol O-acyltransferase synthesizes triacylglycerol from diacylglycerol and a fatty acyl-CoA.

Steps:
1. NADH + Dihydroxyacetone phosphate + Hydrogen Ion => NAD + Glycerol 3-phosphate; enzyme: Glycerol-3-phosphate dehydrogenase [NAD(+)], cytoplasmic (Gpd1)
2. Eicosanoyl-CoA + Glycerol 3-phosphate => Coenzyme A + LPA(20:0/0:0); enzyme: Glycerol-3-phosphate acyltransferase 1, mitochondrial (Gpam)
3. Transport: LPA(20:0/0:0) [Mitochondrial Outer Membrane] => LPA(20:0/0:0) [Endoplasmic Reticulum Membrane]
4. LPA(20:0/0:0) + Tridecanoyl-CoA => Coenzyme A + PA(20:0/13:0); enzyme: 1-acyl-sn-glycerol-3-phosphate acyltransferase beta (Agpat2)
5. Water + PA(20:0/13:0) => Phosphate + DG(20:0/13:0/0:0); enzyme: Phosphatidate phosphatase LPIN1 (Lpin1)
6. Isotetradecanoyl-CoA + DG(20:0/13:0/0:0) => Coenzyme A + TG(20:0/13:0/i-14:0); enzyme: Diacylglycerol O-acyltransferase 1 (Dgat1)

Linked pathways:
Glycolysis via Dihydroxyacetone phosphate

Proteins:
Diacylglycerol O-acyltransferase 1 (Dgat1, Q9Z2A7); Glycerol-3-phosphate acyltransferase 1, mitochondrial (Gpam, Q61586); Phosphatidate phosphatase LPIN1 (Lpin1, Q91ZP3); 1-acyl-sn-glycerol-3-phosphate acyltransferase beta (Agpat2, Q8K3K7); Glycerol-3-phosphate dehydrogenase [NAD(+)], cytoplasmic (Gpd1, P13707)

Metabolites:
Coenzyme A; DG(20:0/13:0/0:0); Dihydroxyacetone phosphate; Eicosanoyl-CoA; Glycerol 3-phosphate; Hydrogen Ion; Isotetradecanoyl-CoA; LPA(20:0/0:0); NAD; NADH; PA(20:0/13:0); Phosphate; TG(20:0/13:0/i-14:0); Tridecanoyl-CoA; Water

References:
PMID 8944226

Pathway: De Novo Triacylglycerol Biosynthesis TG(20:0/13:0/i-14:0) (SMP0101798, PW102838)